P1_C10 (Mvgnu/glyclact): Transport of unknown mechanism
Organism: an organism or community that the file does not name
4 reactions.
The model file names no subsystems; reactions are grouped by the subsystem or pathway that their identifiers have in BiGG, VMH, KEGG or MetaCyc, so a group may be only a fragment of its pathway.

1. Acetamide transport, extracellular (ADtr)
   Acetamide [extracellular space] -> Acetamide [cytosol]
   MetaNetX MNXR95496

2. Release of biotin across the basolatral membrane (BTNTe)
   Biotin [cytosol] <-> Biotin [extracellular space]
   Rhea 28458, 28459; MetaNetX MNXR96333

3. HAMt
   Hydroxylamine [extracellular space] -> Hydroxylamine [cytosol]

4. M4POt
   4-methylphenol [cytosol] -> 4-methylphenol [extracellular space]